One subsystem of ModelinRefCondition_acg5sa_c (bgoli/cbmpy-dev), a genome-scale metabolic model of an organism or community that the file does not name: 19 reactions.
The model file names no subsystems; reactions are grouped by the subsystem or pathway that their identifiers have in BiGG, VMH, KEGG or MetaCyc, so a group may be only a fragment of its pathway.

1. tyrosine transaminase, EC 2.6.1.1, 2.6.1.5, 2.6.1.57
   2-Oxoglutarate + L-Tyrosine <=> 3-(4-Hydroxyphenyl)pyruvate + L-Glutamate  (cytosol)

2. phenylalanine transaminase, EC 2.6.1.1, 2.6.1.5, 2.6.1.57
   2-Oxoglutarate + L-Phenylalanine <=> L-Glutamate + Phenylpyruvate  (cytosol)

3. shikimate kinase, EC 2.7.1.71
   ATP + Shikimate => ADP + H+ + Shikimate 5-phosphate  (cytosol)

4. chorismate synthase, EC 4.2.3.5
   5-O-(1-Carboxyvinyl)-3-phosphoshikimate => Phosphate + chorismate  (cytosol)

5. anthranilate synthase, EC 4.1.3.27
   L-Glutamine + chorismate => H+ + L-Glutamate + Pyruvate + Anthranilate  (cytosol)

6. anthranilate phosphoribosyltransferase, EC 2.4.2.18
   5-Phospho-alpha-D-ribose 1-diphosphate + Anthranilate => Diphosphate + N-(5-Phospho-D-ribosyl)anthranilate  (cytosol)

7. phosphoribosylanthranilate isomerase (irreversible), EC 5.3.1.24
   N-(5-Phospho-D-ribosyl)anthranilate => 1-(2-Carboxyphenylamino)-1-deoxy-D-ribulose 5-phosphate  (cytosol)

8. indole-3-glycerol-phosphate synthase, EC 4.1.1.48
   H+ + 1-(2-Carboxyphenylamino)-1-deoxy-D-ribulose 5-phosphate => CO2 + H2O + C'-(3-Indolyl)-glycerol 3-phosphate  (cytosol)

9. Tryptophan synthase (indoleglycerol phosphate), EC 4.1.2.8, 4.2.1.20
   C'-(3-Indolyl)-glycerol 3-phosphate => Glyceraldehyde 3-phosphate + Indole  (cytosol)

10. Tryptophan synthase (indole), EC 4.2.1.122, 4.2.1.20
   Indole + L-Serine <=> L-Tryptophan + H2O  (cytosol)

11. tryptophan synthase (indoleglycerol phosphate), EC 4.2.1.20
   L-Serine + C'-(3-Indolyl)-glycerol 3-phosphate => H2O + Glyceraldehyde 3-phosphate + L-Tryptophan  (cytosol)

12. chorismate mutase, EC 5.4.99.5
   chorismate => Prephenate  (cytosol)

13. prephenate dehydratase, EC 4.2.1.51, 4.2.1.91
   H+ + Prephenate => CO2 + H2O + Phenylpyruvate  (cytosol)

14. prephenate dehydrogenase, EC 1.3.1.12
   Nicotinamide adenine dinucleotide + Prephenate => Nicotinamide adenine dinucleotide - reduced + 3-(4-Hydroxyphenyl)pyruvate + CO2  (cytosol)

15. amidase, EC 3.5.1.4
   H2O + Indole-3-acetamide => Ammonium + Indole-3-acetate  (cytosol)

16. amidase, EC 3.5.1.11, 3.5.1.4
   H2O + 2-Phenylacetamide => Ammonium + Phenylacetic acid  (cytosol)

17. 3-deoxy-D-arabino-heptulosonate 7-phosphate synthetase, EC 2.5.1.54
   H2O + D-Erythrose 4-phosphate + Phosphoenolpyruvate => Phosphate + 2-Dehydro-3-deoxy-D-arabino-heptonate 7-phosphate  (cytosol)

18. 3-dehydroquinate synthase, EC 4.2.3.4
   2-Dehydro-3-deoxy-D-arabino-heptonate 7-phosphate => Phosphate + 3-Dehydroquinate  (cytosol)

19. 3-dehydroquinate dehydratase, irreversible, EC 4.2.1.10
   3-Dehydroquinate => H2O + 3-Dehydroshikimate  (cytosol)

Subsystem: Tyrosine, Tryptophan, and Phenylalanine Metabolism